Alanine, aspartate and glutamate metabolism - Lactobacillus helveticus H9
KEGG pathway lhh00250
Organism: Lactobacillus helveticus H9 (Prokaryotes > Bacteria > Bacilli > Lactobacillus)
Projected from a reference pathway through KEGG orthologs, so not all of it need apply to this organism.
Class: Metabolism > Amino acid metabolism

## Reactions
- Succinate semialdehyde => Succinate. Succinate semialdehyde + NAD+ + H2O <=> Succinate + NADH + H+ (R00713, EC 1.2.1.16). Catalysed by succinate-semialdehyde dehydrogenase / glutarate-semialdehyde dehydrogenase: LBH_1459.
- Succinate semialdehyde => Succinate. Succinate semialdehyde + NADP+ + H2O <=> Succinate + NADPH + H+ (R00714, EC 1.2.1.16, 1.2.1.79). Catalysed by succinate-semialdehyde dehydrogenase / glutarate-semialdehyde dehydrogenase: LBH_1459.
- L-Glutamate => L-Glutamine. ATP + L-Glutamate + Ammonia <=> ADP + Orthophosphate + L-Glutamine (R00253, EC 6.3.1.2). Catalysed by glutamine synthetase: LBH_1303.
- L-Glutamine => Ammonia + L-Glutamate. L-Glutamine + H2O <=> L-Glutamate + Ammonia (R00256, EC 3.5.1.2, 6.3.5.5). Catalysed by carbamoyl-phosphate synthase large subunit: carB (LBH_1023), carB (LBH_1212); carbamoyl-phosphate synthase small subunit: LBH_1024, LBH_1213; phosphoribosylformylglycinamidine synthase subunit PurQ / glutaminase: LBH_1281.
- L-Glutamine => Carbamoyl phosphate. 2 ATP + L-Glutamine + HCO3- + H2O <=> 2 ADP + Orthophosphate + L-Glutamate + Carbamoyl phosphate (R00575, EC 6.3.5.5). Catalysed by carbamoyl-phosphate synthase large subunit: carB; carbamoyl-phosphate synthase small subunit: LBH_1024, LBH_1213.
- L-Glutamine => D-Glucosamine 6-phosphate. L-Glutamine + D-Fructose 6-phosphate <=> L-Glutamate + D-Glucosamine 6-phosphate (R00768, EC 2.6.1.16). Catalysed by glutamine---fructose-6-phosphate transaminase (isomerizing): LBH_0397.
- L-Glutamine => 5-Phosphoribosylamine. 5-Phosphoribosylamine + Diphosphate + L-Glutamate <=> L-Glutamine + 5-Phospho-alpha-D-ribose 1-diphosphate + H2O (R01072, EC 2.4.2.14). Catalysed by amidophosphoribosyltransferase: LBH_1279.
- L-Aspartate => L-Asparagine. ATP + L-Aspartate + Ammonia <=> AMP + Diphosphate + L-Asparagine (R00483, EC 6.3.1.1). Catalysed by aspartate--ammonia ligase: LBH_1679.
- L-Asparagine => L-Aspartate. L-Asparagine + H2O <=> L-Aspartate + Ammonia (R00485, EC 3.5.1.1). Catalysed by L-asparaginase: LBH_1496.
- L-Aspartate <=> D-Aspartate (R00491, EC 5.1.1.13). Catalysed by aspartate racemase: LBH_1564.
- L-Aspartate <=> L-Asparagine. ATP + L-Aspartate + L-Glutamine + H2O <=> AMP + Diphosphate + L-Asparagine + L-Glutamate (R00578, EC 6.3.5.4). Catalysed by asparagine synthase (glutamine-hydrolysing): LBH_0136.
- L-Aspartate => N6-(1,2-Dicarboxyethyl)-AMP. GTP + IMP + L-Aspartate <=> GDP + Orthophosphate + N6-(1,2-Dicarboxyethyl)-AMP (R01135, EC 6.3.4.4). Catalysed by adenylosuccinate synthase: LBH_1676.
- N6-(1,2-Dicarboxyethyl)-AMP => Fumarate. N6-(1,2-Dicarboxyethyl)-AMP <=> Fumarate + AMP (R01083, EC 4.3.2.2). Catalysed by adenylosuccinate lyase: LBH_1675.
- L-Aspartate => N-Carbamoyl-L-aspartate. Carbamoyl phosphate + L-Aspartate <=> Orthophosphate + N-Carbamoyl-L-aspartate (R01397, EC 2.1.3.2). Catalysed by aspartate carbamoyltransferase catalytic subunit: pyrB (LBH_1215).
